Ethylbenzene degradation in Ignavibacterium album (strain DSM 19864 / JCM 16511 / NBRC 101810 / Mat9-16)
Subsystem of Path2Models BMID000000142099, a genome-scale metabolic model of Ignavibacterium album (strain DSM 19864 / JCM 16511 / NBRC 101810 / Mat9-16). It holds 1 reaction and 1 gene.
The model assigns no subsystems; reactions are grouped by the KEGG pathway of their KEGG reaction, so a group may be only a fragment of its pathway. Arrows are two-way because the pipeline did not curate directions.

- H(+) + NADH(2-) + ethylbenzene + dioxygen <-> cis-1,2-dihydro-3-ethylcatechol + NAD(+) in the intracellular. R05440 (EC 1.14.12.-), encoded by IALB_2268.